A KEGG organism pathway
Organism: Corynebacterium pseudotuberculosis Cp162 (Prokaryotes > Bacteria > Actinomycetota > Corynebacterium)
Derived from the reference map by orthology, which does not show that the pathway is active here.

[Reactions]
  GM4 => Galactosylceramide. Galactosylceramide + N-Acetylneuraminate <=> GM4 + H2O (R04018, EC 3.2.1.18). Catalysed by sialidase-1: CP162_02145.
  GM3 => Lactosylceramide. Lactosylceramide + N-Acetylneuraminate <=> GM3 + H2O (R03491, EC 3.2.1.18). Catalysed by sialidase-1: CP162_02145.

The pathway described above: Sphingolipid metabolism - Corynebacterium pseudotuberculosis Cp162
KEGG pathway cou00600
Class: Metabolism > Lipid metabolism
